One subsystem of KBase model GCF_000022905.1, a genome-scale metabolic model of Corynebacterium aurimucosum ATCC 700975: 10 reactions.
The model file names no subsystems; reactions are grouped by the subsystem or pathway that their identifiers have in BiGG, VMH, KEGG or MetaCyc, so a group may be only a fragment of its pathway.

- ATP + heptosyl-heptosyl-kdo2-lipidA -> ADP + 4 H+ + phospho-heptosyl-heptosyl-kdo2-lipidA in the cytosol. LPS heptose kinase I (LPS core synthesis), no gene assigned.
- ADP-L-glycero-D-manno-heptose + phospho-heptosyl-heptosyl-kdo2-lipidA -> ADP + heptosyl-phospho-heptosyl-heptosyl-kdo2-lipidA in the cytosol. heptosyltransferase III (LPS core synthesis), no gene assigned.
- ATP + heptosyl-phospho-heptosyl-heptosyl-kdo2-lipidA -> ADP + H+ + phospho-heptosyl-phospho-heptosyl-heptosyl-kdo2-lipidA in the cytosol. LPS heptose kinase II (LPS core synthesis), no gene assigned.
- CMP-KDO + phospho-heptosyl-phospho-heptosyl-heptosyl-kdo2-lipidA -> CMP + H+ + kdo-phospho-heptosyl-phospho-heptosyl-heptosyl-kdo2-lipidA in the cytosol. 3-deoxy-D-manno-octulosonic acid transferase III (LPS core biosynthesis), no gene assigned.
- 4 H+ + dTDP-rhamnose + kdo-phospho-heptosyl-phospho-heptosyl-heptosyl-kdo2-lipidA -> dTDP + inner core oligosaccharide lipid A in the cytosol. rhamnosyltransferase I (LPS core biosynthesis), no gene assigned.
- UDP-glucose + inner core oligosaccharide lipid A -> UDP + 4 H+ + glucosyl-inner core oligosaccharide lipid A in the cytosol. glucosyltransferase I (LPS core synthesis), no gene assigned.
- UDP-glucose + glucosyl-inner core oligosaccharide lipid A -> UDP + galactosyl-glucosyl-inner core oligosaccharide lipid A in the cytosol. galactosyltransferase I (LPS core synthesis), no gene assigned.
- UDP-glucose + galactosyl-glucosyl-inner core oligosaccharide lipid A -> UDP + glucosyl-galactosyl-glucosyl-inner core oligosaccharide lipid A in the cytosol. glucosyltransferase II (LPS core synthesis), no gene assigned.
- UDP-glucose + glucosyl-galactosyl-glucosyl-inner core oligosaccharide lipid A -> UDP + glucosyl-glucosyl-galactosyl-glucosyl-inner core oligosaccharide lipid A in the cytosol. glucosyltransferase III (LPS core synthesis), no gene assigned.
- ADP-L-glycero-D-manno-heptose + glucosyl-glucosyl-galactosyl-glucosyl-inner core oligosaccharide lipid A -> ADP + core oligosaccharide lipid A in the cytosol. heptosyltransferase IV (LPS core synthesis), no gene assigned.

Subsystem: Lipopolysaccharide Biosynthesis / Recycling